Sulfur cycle - Kosakonia oryzae
KEGG pathway kor01320
Organism: Kosakonia oryzae (Prokaryotes > Bacteria > Enterobacteria > Kosakonia)
The steps and any description are KEGG's general ones. This genome's genes are matched to them by orthology.
Class: Pathway map

Sulfur is one of the six most common chemical elements CHNOPS that constitute living organisms. This map shows a biogeochemical cycle of sulfur compounds and how different microorganisms are responsible for chemical transformations under different environments including atmospheric, hydrospheric and lithospheric environments. Details of chemical reactions and responsible enzymes are shown in map00920 for Sulfur metabolism. Here chemical transformations are represented by KEGG modules, including sulfur reduction from elemental sulfur to hydrogen sulfide by sulfur-reducing bacteria and archaea, sulfide oxidation from hydrogen sulfide to elemental sulfur by sulfur-oxidizing phototrophs, sulfur oxidataion from thiosulfate to sulfate by sulfur-oxidizing chemotrophs, dissimilatory sulfate reduction by sulfate-reducing bacteria and archaea, and assimilatory sulfate reduction by both prokaryotes and eukaryotes excluding animals.

## Assimilatory sulfate reduction, sulfate => H2S (module M00176, complete in this genome)
1. Sulfate => Adenylyl sulfate. ATP + Sulfate <=> Diphosphate + Adenylyl sulfate (R00529, EC 2.7.7.4). Catalysed by sulfate adenylyltransferase subunit 1: cysN (AWR26_04745); sulfate adenylyltransferase subunit 2: cysD (AWR26_04740).
2. Adenylyl sulfate => 3'-Phosphoadenylyl sulfate. ATP + Adenylyl sulfate <=> ADP + 3'-Phosphoadenylyl sulfate (R00509, EC 2.7.1.25). Catalysed by adenylylsulfate kinase: cysC (AWR26_04750).
3. 3'-Phosphoadenylyl sulfate => Sulfite. Thioredoxin + 3'-Phosphoadenylyl sulfate <=> Thioredoxin disulfide + Sulfite + Adenosine 3',5'-bisphosphate (R02021, EC 1.8.4.8). Catalysed by phosphoadenosine phosphosulfate reductase: cysH (AWR26_20295).
4. Sulfite => Hydrogen sulfide. Hydrogen sulfide + 3 NADP+ + 3 H2O <=> Sulfite + 3 NADPH + 3 H+ (R00858, EC 1.8.1.2). Catalysed by sulfite reductase (NADPH) flavoprotein alpha-component: AWR26_05215, cysJ (AWR26_20305); sulfite reductase (NADPH) hemoprotein beta-component: cysI (AWR26_20300).

## Modules complete in this genome
Cysteine biosynthesis, serine => cysteine (M00021)
Assimilatory sulfate reduction, sulfate => H2S (M00176)
